One subsystem of Sphingomonas_sp__MAG_01__testmultiplegenomes_RAST_fbamodel_SEED_model (TheMEMOLab/SalmonMicrobialGenomeAtlas_SMGA), a genome-scale metabolic model of Sphingomonas sp.: 11 reactions and 11 genes.
The model file names no subsystems; reactions are grouped by the subsystem or pathway that their identifiers have in BiGG, VMH, KEGG or MetaCyc, so a group may be only a fragment of its pathway.

1. N-Acetyl-D-glucosamine-6-phosphate amidohydrolase, EC 3.5.1.25
   H2O + N-Acetyl-D-glucosamine 6-phosphate <-> Acetate + D-Glucosamine phosphate  (cytosol_0)
   Genes: Sphingomonas_sp._MAG_01__testmultiplegenomes.RAST.CDS.613

2. D glucosamine 6 phosphate aminohydrolase ketol isomerizing, EC 3.5.99.6
   H2O + D-Glucosamine phosphate -> NH3 + D-fructose-6-phosphate  (cytosol_0)
   Genes: Sphingomonas_sp._MAG_01__testmultiplegenomes.RAST.CDS.614

3. D-Glucosamine 1-phosphate 1,6-phosphomutase, EC 5.4.2.10
   D-Glucosamine1-phosphate <-> D-Glucosamine phosphate  (cytosol_0)
   Genes: Sphingomonas_sp._MAG_01__testmultiplegenomes.RAST.CDS.1880

4. UDP-N-acetylmuramate:NADP+ oxidoreductase, EC 1.1.1.158, 1.3.1.98
   NADP + UDP-MurNAc <-> NADPH + H+ + UDP-N-acetylglucosamine enolpyruvate  (cytosol_0)
   Genes: Sphingomonas_sp._MAG_01__testmultiplegenomes.RAST.CDS.3924

5. chitobiose N acetylglucosaminohydrolase, EC 3.2.1.52
   H2O + Chitobiose -> 2 N-Acetyl-D-glucosamine  (cytosol_0)
   Genes: Sphingomonas_sp._MAG_01__testmultiplegenomes.RAST.CDS.981

6. Acetyl-CoA:D-glucosamine-1-phosphate N-acetyltransferase, EC 2.3.1.157
   Acetyl-CoA + D-Glucosamine1-phosphate -> CoA + H+ + N-Acetyl-D-glucosamine1-phosphate  (cytosol_0)
   Genes: Sphingomonas_sp._MAG_01__testmultiplegenomes.RAST.CDS.343 and Sphingomonas_sp._MAG_01__testmultiplegenomes.RAST.CDS.343

7. UTP:N-acetyl-alpha-D-glucosamine-1-phosphate uridylyltransferase, EC 2.7.7.23
   UTP + N-Acetyl-D-glucosamine1-phosphate -> PPi + UDP-N-acetylglucosamine  (cytosol_0)
   Genes: Sphingomonas_sp._MAG_01__testmultiplegenomes.RAST.CDS.343 and Sphingomonas_sp._MAG_01__testmultiplegenomes.RAST.CDS.343

8. UDP-N-acetyl-D-glucosamine 2-epimerase, EC 3.2.1.183, 5.1.3.14
   H2O + UDP-N-acetylglucosamine -> UDP + N-Acetyl-D-mannosamine  (cytosol_0)
   Genes: Sphingomonas_sp._MAG_01__testmultiplegenomes.RAST.CDS.756 or Sphingomonas_sp._MAG_01__testmultiplegenomes.RAST.CDS.1807

9. UDP-N-acetyl-D-glucosamine 2-epimerase, EC 5.1.3.14
   UDP-N-acetylglucosamine <-> UDP-N-acetyl-D-mannosamine  (cytosol_0)
   Genes: Sphingomonas_sp._MAG_01__testmultiplegenomes.RAST.CDS.756 or Sphingomonas_sp._MAG_01__testmultiplegenomes.RAST.CDS.1807

10. UDP-N-acetyl-D-mannosamine:NAD+ 1-oxidoreductase, EC 1.1.1.-, 1.1.1.336
   H2O + 2 NAD + UDP-N-acetyl-D-mannosamine <-> 2 NADH + 3 H+ + UDP-N-acetyl-D-mannosaminouronate  (cytosol_0)
   Genes: Sphingomonas_sp._MAG_01__testmultiplegenomes.RAST.CDS.1806

11. Phosphoenolpyruvate UDP N acetyl D glucosamine 1 carboxyvinyl transferase, EC 2.5.1.7
   UDP-N-acetylglucosamine + Phosphoenolpyruvate -> Phosphate + UDP-N-acetylglucosamine enolpyruvate  (cytosol_0)
   Genes: Sphingomonas_sp._MAG_01__testmultiplegenomes.RAST.CDS.808 or Sphingomonas_sp._MAG_01__testmultiplegenomes.RAST.CDS.3028

Genes: Sphingomonas_sp._MAG_01__testmultiplegenomes.RAST.CDS.756, Sphingomonas_sp._MAG_01__testmultiplegenomes.RAST.CDS.1807, Sphingomonas_sp._MAG_01__testmultiplegenomes.RAST.CDS.613, Sphingomonas_sp._MAG_01__testmultiplegenomes.RAST.CDS.1806, Sphingomonas_sp._MAG_01__testmultiplegenomes.RAST.CDS.614, Sphingomonas_sp._MAG_01__testmultiplegenomes.RAST.CDS.3924, Sphingomonas_sp._MAG_01__testmultiplegenomes.RAST.CDS.808, Sphingomonas_sp._MAG_01__testmultiplegenomes.RAST.CDS.3028, Sphingomonas_sp._MAG_01__testmultiplegenomes.RAST.CDS.981, Sphingomonas_sp._MAG_01__testmultiplegenomes.RAST.CDS.343, Sphingomonas_sp._MAG_01__testmultiplegenomes.RAST.CDS.1880

Subsystem: Amino sugar and nucleotide sugar metabolism